# Dioxin degradation - Klebsiella aerogenes EA1509E
KEGG pathway ear00621
Organism: Klebsiella aerogenes EA1509E (Prokaryotes > Bacteria > Enterobacteria > Klebsiella)
Projected from a reference pathway through KEGG orthologs, so not all of it need apply to this organism.
Class: Metabolism > Xenobiotics biodegradation and metabolism

Dioxins and dioxin-like compounds, including PCDDs, PCDFs and PCBs, are persistent organic pollutants (POPs) that are resistant to environmental degradation. However, POPs can be degraded by certain microorganisms with acquisition of a novel set of enzymes, such as biphenyl degradation by Paraburkholderia xenovorans LB400 involving four novel enzymes encoded in operon-like structures. DDT, another POP, and carbazol are also known to be degraded in similar pathways.

Reactions:
* 2-Hydroxymuconate <=> gamma-Oxalocrotonate (R03966, EC 5.3.2.6). Catalysed by 4-oxalocrotonate tautomerase: CCG29884.
